Pathway: Metabolic pathways - Sphingobium sp. SYK-6 (part 5 of 8)
KEGG pathway ssy01100
Organism: Sphingobium sp. SYK-6 (Prokaryotes > Bacteria > Alphaproteobacteria > Sphingobium)
The steps and any description are KEGG's general ones. This genome's genes are matched to them by orthology.

Entner-Doudoroff pathway, glucose-6P => glyceraldehyde-3P + pyruvate (module M00008, partly present):
3) 6-Phospho-D-gluconate <=> 2-Dehydro-3-deoxy-6-phospho-D-gluconate. 6-Phospho-D-gluconate <=> 2-Dehydro-3-deoxy-6-phospho-D-gluconate + H2O (R02036, EC 4.2.1.12). Catalysed by phosphogluconate dehydratase: edd (SLG_32090).
4) 2-Dehydro-3-deoxy-6-phospho-D-gluconate <=> D-Glyceraldehyde 3-phosphate + Pyruvate (R05605, EC 4.1.2.14). Catalysed by 2-dehydro-3-deoxyphosphogluconate aldolase / (4S)-4-hydroxy-2-oxoglutarate aldolase: SLG_32110.

Isoleucine biosynthesis, pyruvate => 2-oxobutanoate (module M00535, partly present):
1) Pyruvate <=> (R)-2-Methylmalate. Reaction R07399. No gene is listed for this step.
2) (R)-2-Methylmalate <=> 2-Methylmaleate. (R)-2-Methylmalate <=> 2-Methylmaleate + H2O (R03896, EC 4.2.1.35). Catalysed by 3-isopropylmalate/(R)-2-methylmalate dehydratase large subunit: leuC; 3-isopropylmalate/(R)-2-methylmalate dehydratase small subunit: leuD.
3) 2-Methylmaleate <=> D-erythro-3-Methylmalate. 2-Methylmaleate + H2O <=> D-erythro-3-Methylmalate (R03898, EC 4.2.1.35). Catalysed by 3-isopropylmalate/(R)-2-methylmalate dehydratase large subunit: leuC; 3-isopropylmalate/(R)-2-methylmalate dehydratase small subunit: leuD.
4) D-erythro-3-Methylmalate <=> 2-Oxobutanoate. 2-Oxobutanoate + CO2 + NADH + H+ <=> D-erythro-3-Methylmalate + NAD+ (R00994, EC 1.1.1.85). Catalysed by 3-isopropylmalate dehydrogenase: leuB.

Arginine succinyltransferase pathway, arginine => glutamate (module M00879, partly present):
1) L-Arginine <=> N2-Succinyl-L-arginine. Succinyl-CoA + L-Arginine <=> CoA + N2-Succinyl-L-arginine (R00832, EC 2.3.1.109). Catalysed by arginine N-succinyltransferase: astA (SLG_09930).
2) N2-Succinyl-L-arginine <=> N2-Succinyl-L-ornithine. N2-Succinyl-L-arginine + 2 H2O <=> N2-Succinyl-L-ornithine + CO2 + 2 Ammonia (R04189, EC 3.5.3.23). Catalysed by succinylarginine dihydrolase: astB (SLG_09910).
3) N2-Succinyl-L-ornithine <=> N-Succinyl-L-glutamate 5-semialdehyde. Reaction R04217. No gene is listed for this step.
4) N-Succinyl-L-glutamate 5-semialdehyde <=> N-Succinyl-L-glutamate. N-Succinyl-L-glutamate 5-semialdehyde + NAD+ + H2O <=> N-Succinyl-L-glutamate + NADH + H+ (R05049, EC 1.2.1.71). Catalysed by succinylglutamic semialdehyde dehydrogenase: astD (SLG_09920), astD (SLG_32240).
5) N-Succinyl-L-glutamate <=> L-Glutamate. Reaction R00411. No gene is listed for this step.

Hydroxyproline degradation, trans-4-hydroxy-L-proline => 2-oxoglutarate (module M00948, partly present):
1) Hydroxyproline <=> cis-4-Hydroxy-D-proline (R03296, EC 5.1.1.8). Catalysed by 4-hydroxyproline epimerase: SLG_18120.
2) cis-4-Hydroxy-D-proline <=> 1-Pyrroline-4-hydroxy-2-carboxylate. Reaction R11428. No gene is listed for this step.
3) 1-Pyrroline-4-hydroxy-2-carboxylate <=> 2,5-Dioxopentanoate. 1-Pyrroline-4-hydroxy-2-carboxylate + H2O <=> 2,5-Dioxopentanoate + Ammonia (R02280, EC 3.5.4.22). Catalysed by 1-pyrroline-4-hydroxy-2-carboxylate deaminase: SLG_18130.
4) 2,5-Dioxopentanoate <=> 2-Oxoglutarate. 2,5-Dioxopentanoate + NADP+ + H2O <=> 2-Oxoglutarate + NADPH + H+ (R00264, EC 1.2.1.26, 1.2.1.3). Catalysed by aldehyde dehydrogenase (NAD+): SLG_07270, SLG_12020, SLG_20400, SLG_27920, SLG_28320; 2,5-dioxopentanoate dehydrogenase: SLG_18210.

Guanine ribonucleotide degradation, GMP => Urate (module M00959, partly present):
1) GMP <=> Guanosine. GMP + H2O <=> Guanosine + Orthophosphate (R01227, EC 3.1.3.5). Catalysed by 5'-nucleotidase: SLG_08280; 5'/3'-nucleotidase: surE.
2) Guanosine <=> Guanine. Guanosine + Orthophosphate <=> Guanine + alpha-D-Ribose 1-phosphate (R02147, EC 2.4.2.1). Catalysed by purine-nucleoside/S-methyl-5'-thioadenosine phosphorylase / adenosine deaminase: SLG_38890.
3) Guanine <=> Xanthine. Reaction R01676. No gene is listed for this step.
4) Xanthine <=> Urate. Reaction R02103 (SLG_27060, SLG_30090, SLG_27070, SLG_30080, SLG_27080, SLG_30070), as in step 7 of module M00958.

Thiamine salvage pathway, HMP/HET => TMP (module M00899, partly present):
1) 5-(2-Hydroxyethyl)-4-methylthiazole <=> 4-Methyl-5-(2-phosphooxyethyl)thiazole. Reaction R04448. No gene is listed for this step.
2) New starting compound: 4-Amino-5-hydroxymethyl-2-methylpyrimidine <=> 4-Amino-2-methyl-5-(phosphooxymethyl)pyrimidine. ATP + 4-Amino-5-hydroxymethyl-2-methylpyrimidine <=> ADP + 4-Amino-2-methyl-5-(phosphooxymethyl)pyrimidine (R03471, EC 2.7.1.49). Catalysed by hydroxymethylpyrimidine/phosphomethylpyrimidine kinase: thiD.
3) 4-Amino-2-methyl-5-(phosphooxymethyl)pyrimidine <=> 4-Amino-5-hydroxymethyl-2-methylpyrimidine diphosphate. Reaction R04509 (thiD), as in step 7 of module M00127.
4) 4-Amino-5-hydroxymethyl-2-methylpyrimidine diphosphate + 4-Methyl-5-(2-phosphooxyethyl)thiazole <=> Thiamin monophosphate. 4-Amino-5-hydroxymethyl-2-methylpyrimidine diphosphate + 4-Methyl-5-(2-phosphooxyethyl)thiazole <=> Diphosphate + Thiamin monophosphate (R03223, EC 2.5.1.3). Catalysed by thiamine-phosphate pyrophosphorylase: thiE.

C10-C20 isoprenoid biosynthesis, bacteria (module M00364, partly present):
1) Dimethylallyl diphosphate + Isopentenyl diphosphate <=> Geranyl diphosphate. Dimethylallyl diphosphate + Isopentenyl diphosphate <=> Diphosphate + Geranyl diphosphate (R01658, EC 2.5.1.1). Catalysed by farnesyl diphosphate synthase: ispA (SLG_30760).
2) Geranyl diphosphate + Isopentenyl diphosphate <=> trans,trans-Farnesyl diphosphate. Geranyl diphosphate + Isopentenyl diphosphate <=> Diphosphate + trans,trans-Farnesyl diphosphate (R02003, EC 2.5.1.10). Catalysed by farnesyl diphosphate synthase: ispA.
3) trans,trans-Farnesyl diphosphate + Isopentenyl diphosphate <=> Geranylgeranyl diphosphate. Reaction R02061. No gene is listed for this step.

Toluene degradation, toluene => benzoate (module M00538, partly present):
1) Toluene <=> Benzyl alcohol. Reaction R02550. No gene is listed for this step.
2) Benzyl alcohol <=> Benzaldehyde. Benzyl alcohol + NAD+ <=> Benzaldehyde + NADH + H+ (R01763, EC 1.1.1.90). Catalysed by aryl-alcohol dehydrogenase: SLG_09420, SLG_24930.
3) Benzaldehyde <=> Benzoate. Benzaldehyde + NAD+ + H2O <=> Benzoate + NADH + H+ (R01419, EC 1.2.1.28). Catalysed by benzaldehyde dehydrogenase (NAD): ligV.

Lutein biosynthesis, plants, lycopene => lutein (module M01040, partly present):
1) Lycopene <=> delta-Carotene. Reaction R06963. No gene is listed for this step.
2) delta-Carotene <=> alpha-Carotene (R06962, EC 5.5.1.19). Catalysed by lycopene beta-cyclase: crtY.
3) alpha-Carotene <=> Zeinoxanthin. alpha-Carotene + 2 Reduced ferredoxin + H+ + Oxygen <=> Zeinoxanthin + 2 Oxidized ferredoxin + H2O (R07530, EC 1.14.15.24). Catalysed by beta-carotene 3-hydroxylase: crtZ.
4) Zeinoxanthin <=> Lutein. Reaction R07531. No gene is listed for this step.

Dimethylsulfoniopropionate (DMSP) degradation, demethylation pathway, DMSP => methanethiol (module M00990, partly present):
1) S,S-Dimethyl-beta-propiothetin <=> 3-(Methylthio)propanoate. Reaction R10333. No gene is listed for this step.
2) 3-(Methylthio)propanoate <=> 3-(Methylthio)propanoyl-CoA. Reaction R10820. No gene is listed for this step.
3) 3-(Methylthio)propanoyl-CoA <=> 3-(Methylthio)acryloyl-CoA. 3-(Methylthio)propanoyl-CoA + Acceptor <=> 3-(Methylthio)acryloyl-CoA + Reduced acceptor (R11130, EC 1.3.99.41). Catalysed by 3-(methylsulfanyl)propanoyl-CoA dehydrogenase: SLG_05600, SLG_13500.
4) 3-(Methylthio)acryloyl-CoA <=> Methanethiol + Acetaldehyde. 3-(Methylthio)acryloyl-CoA + 2 H2O <=> Acetaldehyde + Methanethiol + CoA + CO2 (R10936, EC 4.2.1.155). Catalysed by (methylthio)acryloyl-CoA hydratase: SLG_07670, SLG_35020.

UDP-MurNAc biosynthesis, anhMurNAc => UDP-MurNAc (module M00996, partly present):
1) 1,6-Anhydro-N-acetyl-beta-muramate <=> N-Acetylmuramic acid 6-phosphate. Reaction R12755. No gene is listed for this step.
2) N-Acetylmuramic acid 6-phosphate <=> N-Acetylmuramate. Reaction R11785. No gene is listed for this step.
3) N-Acetylmuramate <=> N-Acetylmuramic acid alpha-1-phosphate. N-Acetylmuramate + ATP <=> N-Acetylmuramic acid alpha-1-phosphate + ADP (R11024, EC 2.7.1.221). Catalysed by N-acetylmuramate 1-kinase: SLG_14620.
4) N-Acetylmuramic acid alpha-1-phosphate <=> UDP-N-acetylmuramate. N-Acetylmuramic acid alpha-1-phosphate + UTP <=> UDP-N-acetylmuramate + Diphosphate (R11025, EC 2.7.7.99). Catalysed by N-acetyl-alpha-D-muramate 1-phosphate uridylyltransferase: SLG_14630.

Further reactions:
* trans-Hexadec-2-enoyl-CoA <=> (S)-3-Hydroxyhexadecanoyl-CoA. (S)-3-Hydroxyhexadecanoyl-CoA <=> trans-Hexadec-2-enoyl-CoA + H2O (R04738, EC 4.2.1.17). Catalysed by enoyl-CoA hydratase: SLG_15980; 3-hydroxyacyl-CoA dehydrogenase / enoyl-CoA hydratase / 3-hydroxybutyryl-CoA epimerase: fadJ (SLG_21380).
* (S)-3-Hydroxyhexadecanoyl-CoA <=> 3-Oxopalmitoyl-CoA. (S)-3-Hydroxyhexadecanoyl-CoA + NAD+ <=> 3-Oxopalmitoyl-CoA + NADH + H+ (R04737, EC 1.1.1.35). Catalysed by 3-hydroxyacyl-CoA dehydrogenase / enoyl-CoA hydratase / 3-hydroxybutyryl-CoA epimerase: fadJ.
* trans-Tetradec-2-enoyl-CoA <=> (S)-3-Hydroxytetradecanoyl-CoA. (S)-3-Hydroxytetradecanoyl-CoA <=> trans-Tetradec-2-enoyl-CoA + H2O (R04740, EC 4.2.1.17). Catalysed by enoyl-CoA hydratase: SLG_15980; 3-hydroxyacyl-CoA dehydrogenase / enoyl-CoA hydratase / 3-hydroxybutyryl-CoA epimerase: fadJ.
* (S)-3-Hydroxytetradecanoyl-CoA <=> 3-Oxotetradecanoyl-CoA. (S)-3-Hydroxytetradecanoyl-CoA + NAD+ <=> 3-Oxotetradecanoyl-CoA + NADH (R04739, EC 1.1.1.35). Catalysed by 3-hydroxyacyl-CoA dehydrogenase / enoyl-CoA hydratase / 3-hydroxybutyryl-CoA epimerase: fadJ.
* 2-trans-Dodecenoyl-CoA <=> (S)-3-Hydroxydodecanoyl-CoA. (S)-3-Hydroxydodecanoyl-CoA <=> 2-trans-Dodecenoyl-CoA + H2O (R04170, EC 4.2.1.17). Catalysed by enoyl-CoA hydratase: SLG_15980; 3-hydroxyacyl-CoA dehydrogenase / enoyl-CoA hydratase / 3-hydroxybutyryl-CoA epimerase: fadJ.
* (S)-3-Hydroxydodecanoyl-CoA <=> 3-Oxododecanoyl-CoA. (S)-3-Hydroxydodecanoyl-CoA + NAD+ <=> 3-Oxododecanoyl-CoA + NADH + H+ (R04741, EC 1.1.1.35). Catalysed by 3-hydroxyacyl-CoA dehydrogenase / enoyl-CoA hydratase / 3-hydroxybutyryl-CoA epimerase: fadJ.
* trans-Dec-2-enoyl-CoA <=> (S)-Hydroxydecanoyl-CoA. (S)-Hydroxydecanoyl-CoA <=> trans-Dec-2-enoyl-CoA + H2O (R04744, EC 4.2.1.17). Catalysed by enoyl-CoA hydratase: SLG_15980; 3-hydroxyacyl-CoA dehydrogenase / enoyl-CoA hydratase / 3-hydroxybutyryl-CoA epimerase: fadJ.
* trans-Oct-2-enoyl-CoA <=> (S)-3-Hydroxyoctanoyl-CoA. (S)-3-Hydroxyoctanoyl-CoA <=> trans-Oct-2-enoyl-CoA + H2O (R04746, EC 4.2.1.17). Catalysed by enoyl-CoA hydratase: SLG_15980; 3-hydroxyacyl-CoA dehydrogenase / enoyl-CoA hydratase / 3-hydroxybutyryl-CoA epimerase: fadJ.
* (S)-3-Hydroxyoctanoyl-CoA <=> 3-Oxooctanoyl-CoA. (S)-3-Hydroxyoctanoyl-CoA + NAD+ <=> 3-Oxooctanoyl-CoA + NADH + H+ (R04745, EC 1.1.1.35). Catalysed by 3-hydroxyacyl-CoA dehydrogenase / enoyl-CoA hydratase / 3-hydroxybutyryl-CoA epimerase: fadJ.
* trans-Hex-2-enoyl-CoA <=> (S)-Hydroxyhexanoyl-CoA. (S)-Hydroxyhexanoyl-CoA <=> trans-Hex-2-enoyl-CoA + H2O (R04749, EC 4.2.1.17). Catalysed by enoyl-CoA hydratase: SLG_15980; 3-hydroxyacyl-CoA dehydrogenase / enoyl-CoA hydratase / 3-hydroxybutyryl-CoA epimerase: fadJ.
* (S)-Hydroxyhexanoyl-CoA <=> 3-Oxohexanoyl-CoA. (S)-Hydroxyhexanoyl-CoA + NAD+ <=> 3-Oxohexanoyl-CoA + NADH + H+ (R04748, EC 1.1.1.35). Catalysed by 3-hydroxyacyl-CoA dehydrogenase / enoyl-CoA hydratase / 3-hydroxybutyryl-CoA epimerase: fadJ.
* 3-Oxohexanoyl-CoA <=> Butanoyl-CoA + Acetyl-CoA. Acetyl-CoA + Butanoyl-CoA <=> CoA + 3-Oxohexanoyl-CoA (R01177, EC 2.3.1.9). Catalysed by acetyl-CoA C-acetyltransferase: SLG_21370, SLG_24630, SLG_24730, SLG_31440.
* Crotonoyl-CoA <=> (S)-3-Hydroxybutanoyl-CoA. (S)-3-Hydroxybutanoyl-CoA <=> Crotonoyl-CoA + H2O (R03026, EC 4.2.1.17). Catalysed by enoyl-CoA hydratase: SLG_15980; 3-hydroxyacyl-CoA dehydrogenase / enoyl-CoA hydratase / 3-hydroxybutyryl-CoA epimerase: fadJ.
* (S)-3-Hydroxybutanoyl-CoA <=> Acetoacetyl-CoA. (S)-3-Hydroxybutanoyl-CoA + NAD+ <=> Acetoacetyl-CoA + NADH + H+ (R01975, EC 1.1.1.35). Catalysed by 3-hydroxyacyl-CoA dehydrogenase / enoyl-CoA hydratase / 3-hydroxybutyryl-CoA epimerase: fadJ.
* Delta7-Avenasterol <=> 5-Dehydroavenasterol. Delta7-Avenasterol + 2 Ferrocytochrome b5 + Oxygen + 2 H+ <=> 5-Dehydroavenasterol + 2 Ferricytochrome b5 + 2 H2O (R07486, EC 1.14.19.20). Catalysed by Delta7-sterol 5-desaturase: SLG_31700.
* Episterol <=> 5-Dehydroepisterol. Episterol + 2 Ferrocytochrome b5 + Oxygen + 2 H+ <=> 5-Dehydroepisterol + 2 Ferricytochrome b5 + 2 H2O (R07491, EC 1.14.19.20). Catalysed by Delta7-sterol 5-desaturase: SLG_31700.
* 3-Hydroxypropionyl-CoA <=> Propenoyl-CoA. 3-Hydroxypropionyl-CoA <=> Propenoyl-CoA + H2O (R03045, EC 4.2.1.17). Catalysed by enoyl-CoA hydratase: SLG_15980; 3-hydroxyacyl-CoA dehydrogenase / enoyl-CoA hydratase / 3-hydroxybutyryl-CoA epimerase: fadJ.
* 7,9,12-Octaketide intermediate 3 <=> Octaketide bicyclic intermediate. 7,9,12-Octaketide intermediate 3 <=> Octaketide bicyclic intermediate + H2O (R09305, EC 4.-.-.-). Catalysed by cyclase: SLG_28590.
* Lathosterol <=> 7-Dehydrocholesterol. Lathosterol + 2 Ferrocytochrome b5 + Oxygen + 2 H+ <=> 7-Dehydrocholesterol + 2 Ferricytochrome b5 + 2 H2O (R07215, EC 1.14.19.20). Catalysed by Delta7-sterol 5-desaturase: SLG_31700.
* 2-Hydroxymuconate <=> gamma-Oxalocrotonate (R03966, EC 5.3.2.6). Catalysed by 4-oxalocrotonate tautomerase: SLG_11600.
* 2-Hydroxy-5-methyl-cis,cis-muconate <=> 2-Oxo-5-methyl-cis-muconate (R05389, EC 5.3.2.6). Catalysed by 4-oxalocrotonate tautomerase: SLG_11600.
* 2-Oxoglutarate <=> L-Glutamate. L-Glutamate + NADP+ + H2O <=> 2-Oxoglutarate + Ammonia + NADPH + H+ (R00248, EC 1.4.1.13). Catalysed by glutamate synthase (NADPH) large chain: gltB (SLG_29300); glutamate synthase (NADPH) small chain: gltD (SLG_29280).
* 5'-Methylthioadenosine <=> S-Methyl-5-thio-D-ribose 1-phosphate. 5'-Methylthioadenosine + Orthophosphate <=> Adenine + S-Methyl-5-thio-D-ribose 1-phosphate (R01402, EC 2.4.2.28). Catalysed by purine-nucleoside/S-methyl-5'-thioadenosine phosphorylase / adenosine deaminase: SLG_38890.
* 4-Methylthio-2-oxobutanoic acid <=> L-Methionine. 4-Methylthio-2-oxobutanoic acid + L-Glutamate <=> L-Methionine + 2-Oxoglutarate (R07396, EC 2.6.1.57). Catalysed by aromatic-amino-acid transaminase: SLG_25710.
* Dolichyl phosphate D-mannose + [Protein]-L-serine <=> (Man)1 (Ser/Thr)1. Dolichyl phosphate D-mannose + [Protein]-L-serine <=> Dolichyl phosphate + G13027 (R07620, EC 2.4.1.109). Catalysed by dolichyl-phosphate-mannose-protein mannosyltransferase: SLG_25770.
* 5-Aminopentanoate <=> 5-Oxopentanoate. 5-Aminopentanoate + 2-Oxoglutarate <=> 5-Oxopentanoate + L-Glutamate (R02274, EC 2.6.1.48). Catalysed by 4-aminobutyrate aminotransferase / (S)-3-amino-2-methylpropionate transaminase / 5-aminovalerate transaminase: gabT.
* 5-Oxopentanoate <=> Glutarate. 5-Oxopentanoate + NAD+ + H2O <=> Glutarate + NADH + H+ (R02401, EC 1.2.1.20). Catalysed by succinate-semialdehyde dehydrogenase / glutarate-semialdehyde dehydrogenase: gabD, SLG_12800, SLG_34940.
* Delta1-Piperideine-2-carboxylate <=> L-Pipecolate. L-Pipecolate + NADP+ <=> Delta1-Piperideine-2-carboxylate + NADPH + H+ (R02203, EC 1.5.1.21). Catalysed by delta1-piperideine-2-carboxylate reductase: SLG_18160.
* 2-Oxoadipate <=> (R)-2-Hydroxyglutarate. 2-Oxoadipate + Oxygen <=> (R)-2-Hydroxyglutarate + CO2 (R13011, EC 1.13.11.93). Catalysed by 2-oxoadipate dioxygenase/decarboxylase: SLG_09900.
* Hydrogenobyrinate a,c diamide <=> Cob(II)yrinate a,c diamide. Hydrogenobyrinate a,c diamide + Cobalt ion + ATP + H2O <=> Cob(II)yrinate a,c diamide + Orthophosphate + ADP + H+ (R05227, EC 6.6.1.2). Catalysed by cobaltochelatase CobN: SLG_10820; cobaltochelatase CobS: SLG_37140; cobaltochelatase CobT: SLG_37100.
* 2-Phosphoglycolate <=> Glycolate. 2-Phosphoglycolate + H2O <=> Glycolate + Orthophosphate (R01334, EC 3.1.3.18). Catalysed by phosphoglycolate phosphatase: SLG_08990, SLG_34460.
* Glycolate + Oxygen <=> Glyoxylate + Hydrogen peroxide (R00475, EC 1.1.3.15). Catalysed by glycolate dehydrogenase FAD-linked subunit: glcD (SLG_34810); glycolate dehydrogenase FAD-binding subunit: glcE (SLG_34800); glycolate dehydrogenase iron-sulfur subunit: glcF (SLG_34790).
* Glyoxylate + L-Glutamate <=> 2-Oxoglutarate + Glycine. Glycine + 2-Oxoglutarate <=> Glyoxylate + L-Glutamate (R00372, EC 2.6.1.44). Catalysed by alanine-glyoxylate transaminase / serine-glyoxylate transaminase / serine-pyruvate transaminase: SLG_07590.
* Glyoxylate <=> Glycine. L-Alanine + Glyoxylate <=> Pyruvate + Glycine (R00369, EC 2.6.1.44). Catalysed by alanine-glyoxylate transaminase / serine-glyoxylate transaminase / serine-pyruvate transaminase: SLG_07590.
* Glycine <=> Ammonia. Glycine + Tetrahydrofolate + NAD+ <=> 5,10-Methylenetetrahydrofolate + Ammonia + CO2 + NADH + H+ (R01221, EC 1.4.1.27). Catalysed by dihydrolipoyl dehydrogenase: pdhD, lpd.
* Demethylmenaquinol <=> Menaquinol. Demethylmenaquinol + S-Adenosyl-L-methionine <=> Menaquinol + S-Adenosyl-L-homocysteine (R09736, EC 2.1.1.163). Catalysed by demethylmenaquinone methyltransferase / 2-methoxy-6-polyprenyl-1,4-benzoquinol methylase: ubiE.
* Cob(II)yrinate a,c diamide <=> Adenosyl cobyrinate a,c diamide. 2 ATP + 2 Cob(II)yrinate a,c diamide + [Reduced NADPH---hemoprotein reductase] <=> 2 Triphosphate + 2 Adenosyl cobyrinate a,c diamide + [Oxidized NADPH---hemoprotein reductase] (R12184, EC 2.5.1.17). Catalysed by cob(I)alamin adenosyltransferase: SLG_06140.
* trans-Cinnamate <=> cis-3-(3-Carboxyethenyl)-3,5-cyclohexadiene-1,2-diol. trans-Cinnamate + Oxygen + NADH + H+ <=> cis-3-(3-Carboxyethenyl)-3,5-cyclohexadiene-1,2-diol + NAD+ (R06783, EC 1.14.12.19). Catalysed by 3-phenylpropionate/trans-cinnamate dioxygenase ferredoxin reductase component: SLG_18830.
* 2-(1,2-Epoxy-1,2-dihydrophenyl)acetyl-CoA <=> 2-Oxepin-2(3H)-ylideneacetyl-CoA (R09837, EC 5.3.3.18). Catalysed by 2-(1,2-epoxy-1,2-dihydrophenyl)acetyl-CoA isomerase: SLG_24710.
* 3-Oxo-5,6-dehydrosuberyl-CoA <=> 5-Carboxy-2-pentenoyl-CoA. 3-Oxo-5,6-dehydrosuberyl-CoA + CoA <=> 5-Carboxy-2-pentenoyl-CoA + Acetyl-CoA (R09839, EC 2.3.1.223). Catalysed by 2-(1,2-epoxy-1,2-dihydrophenyl)acetyl-CoA isomerase: SLG_24710.
* 5-Carboxy-2-pentenoyl-CoA <=> (3S)-3-Hydroxyadipyl-CoA. 5-Carboxy-2-pentenoyl-CoA + H2O <=> (3S)-3-Hydroxyadipyl-CoA (R06942, EC 4.2.1.17). Catalysed by enoyl-CoA hydratase: SLG_15980; 3-hydroxyacyl-CoA dehydrogenase / enoyl-CoA hydratase / 3-hydroxybutyryl-CoA epimerase: fadJ.
* (3S)-3-Hydroxyadipyl-CoA <=> 3-Oxoadipyl-CoA. (3S)-3-Hydroxyadipyl-CoA + NAD+ <=> 3-Oxoadipyl-CoA + NADH + H+ (R06941, EC 1.1.1.157, 1.1.1.35). Catalysed by 3-hydroxybutyryl-CoA dehydrogenase: paaH (SLG_03210); 3-hydroxyacyl-CoA dehydrogenase / enoyl-CoA hydratase / 3-hydroxybutyryl-CoA epimerase: fadJ.
* Coproporphyrin III <=> Fe-coproporphyrin III. Fe-coproporphyrin III + 2 H+ <=> Coproporphyrin III + Fe2+ (R11329, EC 4.99.1.9). Catalysed by protoporphyrin/coproporphyrin ferrochelatase: hemH.
* L-Formylkynurenine <=> L-Kynurenine. L-Formylkynurenine + H2O <=> Formate + L-Kynurenine (R01959, EC 3.5.1.9). Catalysed by arylformamidase: SLG_09430, SLG_12090.
* Oxaloacetate <=> L-Aspartate. L-Aspartate + 2-Oxoglutarate <=> Oxaloacetate + L-Glutamate (R00355, EC 2.6.1.1). Catalysed by aspartate aminotransferase: aspB.
* Benzoate <=> (1R,6S)-1,6-Dihydroxycyclohexa-2,4-diene-1-carboxylate. Benzoate + NADH + H+ + Oxygen <=> (1R,6S)-1,6-Dihydroxycyclohexa-2,4-diene-1-carboxylate + NAD+ (R05621, EC 1.14.12.10). Catalysed by benzoate/toluate 1,2-dioxygenase subunit alpha: SLG_16640; benzoate/toluate 1,2-dioxygenase subunit beta: SLG_16650.
* Toluate <=> cis-1,2-Dihydroxy-4-methylcyclohexa-3,5-diene-1-carboxylate. Toluate + Oxygen + NADH + H+ <=> cis-1,2-Dihydroxy-4-methylcyclohexa-3,5-diene-1-carboxylate + NAD+ (R05290, EC 1.14.12.-). Catalysed by benzoate/toluate 1,2-dioxygenase subunit alpha: SLG_16640; benzoate/toluate 1,2-dioxygenase subunit beta: SLG_16650.
* o-Toluate <=> 1,2-Dihydroxy-6-methylcyclohexa-3,5-dienecarboxylate. o-Toluate + Oxygen + NADH + H+ <=> 1,2-Dihydroxy-6-methylcyclohexa-3,5-dienecarboxylate + NAD+ (R05428, EC 1.14.12.-). Catalysed by benzoate/toluate 1,2-dioxygenase subunit alpha: SLG_16640; benzoate/toluate 1,2-dioxygenase subunit beta: SLG_16650.
* m-Methylbenzoate <=> 1,6-Dihydroxy-5-methylcyclohexa-2,4-dienecarboxylate. m-Methylbenzoate + NADH + Oxygen + H+ <=> 1,6-Dihydroxy-5-methylcyclohexa-2,4-dienecarboxylate + NAD+ (R05665, EC 1.14.12.-). Catalysed by benzoate/toluate 1,2-dioxygenase subunit alpha: SLG_16640; benzoate/toluate 1,2-dioxygenase subunit beta: SLG_16650.
* Glycine <=> 5-Aminolevulinate. Succinyl-CoA + Glycine <=> 5-Aminolevulinate + CoA + CO2 (R00830, EC 2.3.1.37). Catalysed by 5-aminolevulinate synthase: SLG_20350.
* Anthraniloyl-CoA <=> 2-Methylquinolin-4-ol. Anthraniloyl-CoA + 2 Malonyl-CoA <=> 2-Methylquinolin-4-ol + 3 CO2 + 3 CoA (R12049, EC 2.3.1.-). Catalysed by acyl carrier protein: SLG_01070, acpP (SLG_21250).
* Indoleglycerol phosphate <=> Indole. Indoleglycerol phosphate <=> Indole + D-Glyceraldehyde 3-phosphate (R02340, EC 4.2.1.20). Catalysed by tryptophan synthase alpha chain: trpA; tryptophan synthase beta chain: trpB.
* Acetate <=> Acetyl-CoA. ATP + Acetate + CoA <=> AMP + Diphosphate + Acetyl-CoA (R00235, EC 6.2.1.1). Catalysed by acetyl-CoA synthetase: acs (SLG_00120).
* L-Gulonate <=> L-Gulono-1,4-lactone. L-Gulono-1,4-lactone + H2O <=> L-Gulonate (R02933, EC 3.1.1.17). Catalysed by gluconolactonase: SLG_04800.
* 2-Amino-3-carboxymuconate semialdehyde <=> 2-Aminomuconate semialdehyde. 2-Amino-3-carboxymuconate semialdehyde <=> 2-Aminomuconate semialdehyde + CO2 (R04323, EC 4.1.1.45). Catalysed by aminocarboxymuconate-semialdehyde decarboxylase: SLG_28570, SLG_28840.
* 5,10-Methylenetetrahydrofolate <=> 5-Methyltetrahydrofolate. 5-Methyltetrahydrofolate + NAD+ <=> 5,10-Methylenetetrahydrofolate + NADH + H+ (R07168, EC 1.5.1.54). Catalysed by methylenetetrahydrofolate reductase (NADH): metF (SLG_12750).
* Thiamin monophosphate <=> Thiamine. Thiamin monophosphate + H2O <=> Thiamine + Orthophosphate (R02135, EC 3.1.3.1). Catalysed by alkaline phosphatase: phoA.
* 2-trans,6-trans-Farnesal <=> Farnesoic acid. 2-trans,6-trans-Farnesal + NAD+ + H2O <=> Farnesoic acid + NADH + H+ (R08146, EC 1.2.1.3). Catalysed by aldehyde dehydrogenase (NAD+): SLG_07270, SLG_12020, SLG_20400, SLG_27920, SLG_28320.
* L-Threonine <=> 2-Oxobutanoate. L-Threonine <=> 2-Oxobutanoate + Ammonia (R00996, EC 4.3.1.19). Catalysed by threonine dehydratase: SLG_11820, SLG_24380, SLG_25780, SLG_32560.
* Ammonia <=> L-Glutamine. ATP + L-Glutamate + Ammonia <=> ADP + Orthophosphate + L-Glutamine (R00253, EC 6.3.1.2). Catalysed by glutamine synthetase: glnA (SLG_12030).
* (2R)-O-Phospho-3-sulfolactate <=> (2R)-3-Sulfolactate. (2R)-O-Phospho-3-sulfolactate + H2O <=> (2R)-3-Sulfolactate + Orthophosphate (R05789, EC 3.1.3.71). Catalysed by 2-phosphosulfolactate phosphatase: SLG_05240.
* (2R)-3-Sulfolactate <=> 3-Sulfopyruvate. (2R)-3-Sulfolactate + NAD+ <=> 3-Sulfopyruvate + NADH + H+ (R07136, EC 1.1.1.37). Catalysed by malate dehydrogenase: mdh.
* 3-Oxopropanoate <=> Acetyl-CoA. 3-Oxopropanoate + CoA + NAD+ <=> Acetyl-CoA + CO2 + NADH + H+ (R00705, EC 1.2.1.18, 1.2.1.27). Catalysed by malonate-semialdehyde dehydrogenase (acetylating) / methylmalonate-semialdehyde dehydrogenase: mmsA (SLG_28150).
* 3-Oxopropanoate <=> Acetyl-CoA. 3-Oxopropanoate + CoA + NADP+ <=> Acetyl-CoA + CO2 + NADPH + H+ (R00706, EC 1.2.1.18). Catalysed by malonate-semialdehyde dehydrogenase (acetylating) / methylmalonate-semialdehyde dehydrogenase: mmsA.
* Palmitoyl-CoA <=> 3-Dehydrosphinganine. Palmitoyl-CoA + L-Serine <=> 3-Dehydrosphinganine + CoA + CO2 (R01281, EC 2.3.1.50). Catalysed by serine palmitoyltransferase: SLG_01080.
* 2-Hydroxy-5-carboxymethylmuconate semialdehyde <=> 5-Carboxymethyl-2-hydroxymuconate. 2-Hydroxy-5-carboxymethylmuconate semialdehyde + NAD+ + H2O <=> 5-Carboxymethyl-2-hydroxymuconate + NADH + H+ (R04418, EC 1.1.1.312). Catalysed by 2-hydroxy-4-carboxymuconate semialdehyde hemiacetal dehydrogenase: ligC (SLG_12490).
* Acetoacetate <=> (R)-3-Hydroxybutanoate. (R)-3-Hydroxybutanoate + NAD+ <=> Acetoacetate + NADH + H+ (R01361, EC 1.1.1.30). Catalysed by 3-hydroxybutyrate dehydrogenase: SLG_32730.
* Uracil <=> (Z)-3-Ureidoacrylate peracid. Uracil + Reduced FMN + Oxygen <=> (Z)-3-Ureidoacrylate peracid + FMN (R09936, EC 1.14.99.46). Catalysed by flavin reductase: SLG_19070.
* L-Serine <=> Pyruvate. L-Serine <=> Pyruvate + Ammonia (R00220, EC 4.3.1.19). Catalysed by threonine dehydratase: SLG_11820, SLG_24380, SLG_25780, SLG_32560.
* 3-Aminopropanal <=> beta-Alanine. 3-Aminopropanal + NAD+ + H2O <=> beta-Alanine + NADH + H+ (R00904, EC 1.2.1.3). Catalysed by aldehyde dehydrogenase (NAD+): SLG_07270, SLG_12020, SLG_20400, SLG_27920, SLG_28320.
* 8-Amino-7-(carboxyamino)nonanoate <=> Dethiobiotin. 8-Amino-7-(carboxyamino)nonanoate + ATP <=> Dethiobiotin + ADP + Orthophosphate (R12934, EC 6.3.3.3). Catalysed by dethiobiotin synthetase: bioC, bioD.
* L-Histidine <=> Hercynine. L-Histidine + 3 S-Adenosyl-L-methionine + H+ <=> Hercynine + 3 S-Adenosyl-L-homocysteine (R01169, EC 2.1.1.44). Catalysed by L-histidine Nalpha-methyltransferase: SLG_09250.
* GlcNAc-pyrophosphoryldecaprenol + dTDP-L-rhamnose <=> Rhamnosyl-N-acetyl-glucosaminyl-decaprenyl diphosphate. dTDP-L-rhamnose + GlcNAc-pyrophosphoryldecaprenol <=> dTDP + Rhamnosyl-N-acetyl-glucosaminyl-decaprenyl diphosphate (R12077, EC 2.4.1.289). Catalysed by N-acetylglucosaminyl-diphospho-decaprenol L-rhamnosyltransferase: SLG_34240.
* 1D-myo-Inositol 3-phosphate <=> myo-Inositol. 1D-myo-Inositol 3-phosphate + H2O <=> myo-Inositol + Orthophosphate (R01187, EC 3.1.3.25). Catalysed by myo-inositol-1(or 4)-monophosphatase: SLG_09130, suhB (SLG_23230), SLG_31820.
* N4-Acetylaminobutanal <=> 4-Acetamidobutanoate. N4-Acetylaminobutanal + NAD+ + H2O <=> 4-Acetamidobutanoate + NADH + H+ (R05050, EC 1.2.1.3). Catalysed by aldehyde dehydrogenase (NAD+): SLG_07270, SLG_12020, SLG_20400, SLG_27920, SLG_28320.
* Dihydrolipoylprotein <=> Lipoylprotein. Dihydrolipoylprotein + NAD+ <=> Lipoylprotein + NADH + H+ (R03815, EC 1.8.1.4). Catalysed by dihydrolipoyl dehydrogenase: pdhD, lpd.
* UDP-alpha-D-galactose <=> UDP-glucose. UDP-glucose <=> UDP-alpha-D-galactose (R00291, EC 5.1.3.2). Catalysed by UDP-glucose 4-epimerase: galE (SLG_03510).
* 2-Oxo-2,3-dihydrofuran-5-acetate <=> 3-Oxoadipate. 2-Oxo-2,3-dihydrofuran-5-acetate + H2O <=> 3-Oxoadipate (R02991, EC 3.1.1.24). Catalysed by 3-oxoadipate enol-lactonase: SLG_27270, SLG_31270.
* 1-Acyl-sn-glycerol 3-phosphate <=> Phosphatidate. Phosphatidate + CoA <=> 1-Acyl-sn-glycerol 3-phosphate + Acyl-CoA (R02241, EC 2.3.1.51). Catalysed by 1-acyl-sn-glycerol-3-phosphate acyltransferase: plsC (SLG_04150).
* (S)-1-Pyrroline-5-carboxylate <=> L-Proline. L-Proline + NAD+ <=> (S)-1-Pyrroline-5-carboxylate + NADH + H+ (R01248, EC 1.5.1.2). Catalysed by pyrroline-5-carboxylate reductase: proC.
* Canthaxanthin <=> Phoenicoxanthin. Canthaxanthin + 2 Reduced ferredoxin + H+ + Oxygen <=> Phoenicoxanthin + 2 Oxidized ferredoxin + H2O (R07568, EC 1.14.15.24). Catalysed by beta-carotene 3-hydroxylase: crtZ.
* Phoenicoxanthin <=> Astaxanthin. Phoenicoxanthin + 2 Reduced ferredoxin + H+ + Oxygen <=> Astaxanthin + 2 Oxidized ferredoxin + H2O (R07572, EC 1.14.15.24). Catalysed by beta-carotene 3-hydroxylase: crtZ.
* Prephenate <=> 3-(4-Hydroxyphenyl)pyruvate. Prephenate + NAD+ <=> 3-(4-Hydroxyphenyl)pyruvate + CO2 + NADH + H+ (R01728, EC 1.3.1.12). Catalysed by cyclohexadieny/prephenate dehydrogenase: SLG_02140.
* Phthalate <=> cis-4,5-Dihydroxycyclohexa-1(6),2-diene-1,2-dicarboxylate. Phthalate + Oxygen + NADH + H+ <=> cis-4,5-Dihydroxycyclohexa-1(6),2-diene-1,2-dicarboxylate + NAD+ (R03630, EC 1.14.12.7). Catalysed by phthalate 4,5-dioxygenase: SLG_07580, SLG_19120, SLG_34970.
* L-Arogenate <=> L-Phenylalanine. L-Arogenate <=> L-Phenylalanine + H2O + CO2 (R00691, EC 4.2.1.51). Catalysed by prephenate dehydratase: SLG_01190.
* UDP-glucuronate <=> UDP-D-xylose. UDP-glucuronate <=> UDP-D-xylose + CO2 (R01384, EC 4.1.1.35). Catalysed by UDP-glucuronate decarboxylase: SLG_15950.
* L-Ornithine <=> Putrescine. L-Ornithine <=> Putrescine + CO2 (R00670, EC 4.1.1.17). Catalysed by ornithine decarboxylase: SLG_24440.
